# Carbon metabolism - Agromyces intestinalis
KEGG pathway ail01200
Organism: Agromyces intestinalis (Prokaryotes > Bacteria > Actinomycetota > Agromyces)
The steps and any description are KEGG's general ones. This genome's genes are matched to them by orthology.
Only part of this genome's gene assignments is listed here.
Class: Pathway map

Glycine cleavage system (module M00621, complete in this genome)
Step 1: Glycine + Lipoylprotein <=> [Protein]-S8-aminomethyldihydrolipoyllysine + CO2 (R03425, EC 1.4.4.2). Catalysed by glycine cleavage system P protein (glycine dehydrogenase): gcvP (FLP10_14640).
Step 2: [Protein]-S8-aminomethyldihydrolipoyllysine + Tetrahydrofolate <=> Dihydrolipoylprotein + 5,10-Methylenetetrahydrofolate + Ammonia (R04125, EC 2.1.2.10). Catalysed by glycine cleavage system T protein (aminomethyltransferase): gcvT (FLP10_14630).
Step 3: Dihydrolipoylprotein => Lipoylprotein. Dihydrolipoylprotein + NAD+ <=> Lipoylprotein + NADH + H+ (R03815, EC 1.8.1.4). Catalysed by dihydrolipoyl dehydrogenase: lpdA (FLP10_00380), lpdA (FLP10_10320).
Step 4: From the substrate of step 2: Glycine + Tetrahydrofolate => Ammonia + 5,10-Methylenetetrahydrofolate. Glycine + Tetrahydrofolate + NAD+ <=> 5,10-Methylenetetrahydrofolate + Ammonia + CO2 + NADH + H+ (R01221, EC 1.4.1.27). Catalysed by glycine cleavage system P protein (glycine dehydrogenase): gcvP; dihydrolipoyl dehydrogenase: lpdA; glycine cleavage system T protein (aminomethyltransferase): gcvT; glycine cleavage system H protein: gcvH (FLP10_14635).

Glyoxylate cycle (module M00012, complete in this genome)
Step 1: Acetyl-CoA + Oxaloacetate <=> Citrate. Citrate + CoA <=> Acetyl-CoA + H2O + Oxaloacetate (R00351, EC 2.3.3.1, 2.3.3.5). Catalysed by citrate synthase: FLP10_14715; 2-methylcitrate synthase: FLP10_07620.
Step 2: Citrate => cis-Aconitate. Citrate <=> cis-Aconitate + H2O (R01325, EC 4.2.1.3). Catalysed by aconitate hydratase A / 2-methylisocitrate dehydratase: acnA (FLP10_16440).
Step 3: cis-Aconitate => Isocitrate. Isocitrate <=> cis-Aconitate + H2O (R01900, EC 4.2.1.3). Catalysed by aconitate hydratase A / 2-methylisocitrate dehydratase: acnA.
Step 4: Isocitrate => Glyoxylate. Isocitrate <=> Succinate + Glyoxylate (R00479, EC 4.1.3.1). Catalysed by isocitrate/methylisocitrate lyase: aceA (FLP10_05875).
Step 5: Acetyl-CoA + Glyoxylate <=> (S)-Malate. (S)-Malate + CoA <=> Acetyl-CoA + H2O + Glyoxylate (R00472, EC 2.3.3.9). Catalysed by malate synthase: aceB (FLP10_05870).
Step 6: (S)-Malate <=> Oxaloacetate. Reaction R00342.

Cysteine biosynthesis, serine => cysteine (module M00021, complete in this genome)
Step 1: L-Serine => O-Acetyl-L-serine. L-Serine + Acetyl-CoA <=> O-Acetyl-L-serine + CoA (R00586, EC 2.3.1.30). Catalysed by serine O-acetyltransferase: cysE (FLP10_02705).
Step 2: O-Acetyl-L-serine + Hydrogen sulfide => L-Cysteine. O-Acetyl-L-serine + Hydrogen sulfide <=> L-Cysteine + Acetate (R00897, EC 2.5.1.47). Catalysed by cysteine synthase: cysK (FLP10_02700).

Formaldehyde assimilation, ribulose monophosphate pathway (module M00345, complete in this genome)
Step 1: D-Ribulose 5-phosphate + Formaldehyde <=> D-arabino-Hex-3-ulose 6-phosphate. Reaction R05338.
Step 2: D-arabino-Hex-3-ulose 6-phosphate <=> D-Fructose 6-phosphate. Reaction R05339.
Step 3: D-Fructose 6-phosphate => D-Fructose 1,6-bisphosphate. ATP + D-Fructose 6-phosphate <=> ADP + D-Fructose 1,6-bisphosphate (R00756, EC 2.7.1.11). Catalysed by 6-phosphofructokinase 2: FLP10_07375.
Step 4: D-Fructose 1,6-bisphosphate <=> D-Glyceraldehyde 3-phosphate. D-Fructose 1,6-bisphosphate <=> Glycerone phosphate + D-Glyceraldehyde 3-phosphate (R01068, EC 4.1.2.13). Catalysed by fructose-bisphosphate aldolase, class II: FLP10_07020.

Pentose phosphate pathway, oxidative phase, glucose-6P => ribulose-5P (module M00006, partly present)
Step 1: beta-D-Glucose 6-phosphate => D-Glucono-1,5-lactone 6-phosphate. Reaction R02736 or R10907.
Step 2: D-Glucono-1,5-lactone 6-phosphate => 6-Phospho-D-gluconate. D-Glucono-1,5-lactone 6-phosphate + H2O <=> 6-Phospho-D-gluconate (R02035, EC 3.1.1.31). Catalysed by 6-phosphogluconolactonase: pgl (FLP10_16965).
Step 3: 6-Phospho-D-gluconate => D-Ribulose 5-phosphate. 6-Phospho-D-gluconate + NADP+ <=> D-Ribulose 5-phosphate + CO2 + NADPH + H+ (R01528, EC 1.1.1.44). Catalysed by 6-phosphogluconate dehydrogenase: gndA (FLP10_13955). Alternatively: 6-Phospho-D-gluconate + NAD+ <=> D-Ribulose 5-phosphate + CO2 + NADH + H+ (R10221, EC 1.1.1.343). Catalysed by 6-phosphogluconate dehydrogenase: gndA.

Serine biosynthesis, glycerate-3P => serine (module M00020, partly present)
Step 1: 3-Phospho-D-glycerate => 3-Phosphonooxypyruvate. Reaction R01513.
Step 2: 3-Phosphonooxypyruvate => O-Phospho-L-serine. O-Phospho-L-serine + 2-Oxoglutarate <=> 3-Phosphonooxypyruvate + L-Glutamate (R04173, EC 2.6.1.52). Catalysed by phosphoserine aminotransferase: FLP10_13500.
Step 3: O-Phospho-L-serine => L-Serine. O-Phospho-L-serine + H2O <=> L-Serine + Orthophosphate (R00582, EC 3.1.3.3). Catalysed by phosphoserine phosphatase: serB (FLP10_17240).

Further reactions
* Propanoyl-CoA => (S)-Methylmalonyl-CoA. ATP + Propanoyl-CoA + HCO3- <=> ADP + Orthophosphate + (S)-Methylmalonyl-CoA (R01859, EC 6.4.1.3). Catalysed by propionyl-CoA carboxylase beta subunit: FLP10_03430.
* Succinate <=> Fumarate. Quinone + Succinate <=> Hydroquinone + Fumarate (R02164, EC 1.3.5.1). Catalysed by succinate dehydrogenase flavoprotein subunit: FLP10_05305; succinate dehydrogenase cytochrome b subunit: sdhC (FLP10_03555).
* Crotonoyl-CoA <=> (S)-3-Hydroxybutanoyl-CoA. (S)-3-Hydroxybutanoyl-CoA <=> Crotonoyl-CoA + H2O (R03026, EC 4.2.1.150). Catalysed by short-chain-enoyl-CoA hydratase: FLP10_14690.
* Succinate <=> Succinyl-CoA. ATP + Succinate + CoA <=> ADP + Orthophosphate + Succinyl-CoA (R00405, EC 6.2.1.5). Catalysed by succinyl-CoA synthetase alpha subunit: sucD (FLP10_12985); succinyl-CoA synthetase beta subunit: sucC (FLP10_12980).
* D-Erythrose 4-phosphate + Glycerone phosphate => Sedoheptulose 1,7-bisphosphate. Sedoheptulose 1,7-bisphosphate <=> Glycerone phosphate + D-Erythrose 4-phosphate (R01829, EC 4.1.2.13). Catalysed by fructose-bisphosphate aldolase, class II: FLP10_07020.
* D-Erythrose 4-phosphate + D-Fructose 6-phosphate <=> Sedoheptulose 7-phosphate + D-Glyceraldehyde 3-phosphate. Sedoheptulose 7-phosphate + D-Glyceraldehyde 3-phosphate <=> D-Erythrose 4-phosphate + D-Fructose 6-phosphate (R08575, EC 2.2.1.2). Catalysed by transaldolase: tal (FLP10_16985).
* D-Xylulose 5-phosphate <=> D-Ribulose 5-phosphate. D-Ribulose 5-phosphate <=> D-Xylulose 5-phosphate (R01529, EC 5.1.3.1). Catalysed by ribulose-phosphate 3-epimerase: rpe (FLP10_16800).
* alpha-D-Glucose => alpha-D-Glucose 6-phosphate. ATP + alpha-D-Glucose <=> ADP + alpha-D-Glucose 6-phosphate (R01786, EC 2.7.1.2). Catalysed by glucokinase: FLP10_01320, FLP10_02345, FLP10_07030, FLP10_13120.
* Phosphoenolpyruvate => Pyruvate. ATP + Pyruvate <=> ADP + Phosphoenolpyruvate (R00200, EC 2.7.1.40). Catalysed by pyruvate kinase: FLP10_12935.
* Glycine => L-Serine. 5,10-Methylenetetrahydrofolate + Glycine + H2O <=> Tetrahydrofolate + L-Serine (R00945, EC 2.1.2.1). Catalysed by glycine hydroxymethyltransferase: FLP10_13170.
* Acetate => Acetyl-CoA. ATP + Acetate + CoA <=> AMP + Diphosphate + Acetyl-CoA (R00235, EC 6.2.1.1). Catalysed by acetyl-CoA synthetase: acs (FLP10_03880), acs (FLP10_09880).
* Citrate <=> Isocitrate (R01324, EC 4.2.1.3). Catalysed by aconitate hydratase A / 2-methylisocitrate dehydratase: acnA.
* D-Ribose 5-phosphate <=> 5-Phospho-alpha-D-ribose 1-diphosphate. ATP + D-Ribose 5-phosphate <=> AMP + 5-Phospho-alpha-D-ribose 1-diphosphate (R01049, EC 2.7.6.1). Catalysed by ribose-phosphate pyrophosphokinase: FLP10_13935.
* (Z)-But-2-ene-1,2,3-tricarboxylate <=> (2S,3R)-3-Hydroxybutane-1,2,3-tricarboxylate. (2S,3R)-3-Hydroxybutane-1,2,3-tricarboxylate <=> (Z)-But-2-ene-1,2,3-tricarboxylate + H2O (R04425, EC 4.2.1.99). Catalysed by aconitate hydratase A / 2-methylisocitrate dehydratase: acnA.
* Pyruvate => Acetyl-CoA. Pyruvate + CoA + NAD+ <=> Acetyl-CoA + CO2 + NADH + H+ (R00209, EC 1.2.1.104). Catalysed by pyruvate dehydrogenase E1 component: aceE (FLP10_00475); dihydrolipoyl dehydrogenase: lpdA; pyruvate dehydrogenase E2 component (dihydrolipoyllysine-residue acetyltransferase): sucB (FLP10_00385).
* 2-Oxoglutarate => Succinyl-CoA. 2-Oxoglutarate + CoA + NAD+ <=> Succinyl-CoA + CO2 + NADH + H+ (R08549, EC 1.2.1.105). Catalysed by dihydrolipoyl dehydrogenase: lpdA; multifunctional 2-oxoglutarate metabolism enzyme: FLP10_02940.
* L-Serine => Ammonia + Pyruvate. L-Serine <=> Pyruvate + Ammonia (R00220, EC 4.3.1.17). Catalysed by L-serine dehydratase: FLP10_13775.
* D-Gluconic acid => 6-Phospho-D-gluconate. ATP + D-Gluconic acid <=> ADP + 6-Phospho-D-gluconate (R01737, EC 2.7.1.12). Catalysed by gluconokinase: FLP10_14110.

Other genes on the map
* prpB (FLP10_07630): methylisocitrate lyase [K03417; EC 4.1.3.30]

Modules complete in this genome
* Cysteine biosynthesis, serine => cysteine (M00021)
* Formaldehyde assimilation, ribulose monophosphate pathway (M00345)
* Citrate cycle, first carbon oxidation, oxaloacetate => 2-oxoglutarate (M00010)
* Citrate cycle, second carbon oxidation, 2-oxoglutarate => oxaloacetate (M00011)
* Glyoxylate cycle (M00012)
* Glycolysis, core module involving three-carbon compounds (M00002)
* PRPP biosynthesis, ribose-5P => PRPP (M00005)
* Glycolysis (Embden-Meyerhof pathway), glucose => pyruvate (M00001)
* Pentose phosphate pathway, non-oxidative phase, fructose-6P => ribose-5P (M00007)
* Glycine cleavage system (M00621)
* Pyruvate oxidation, pyruvate => acetyl-CoA (M00307)
* Methylcitrate cycle (M00982)
